One subsystem of created_PA14_for_model_polisher (Linelili/Creation_Pipeline), a genome-scale metabolic model of Pseudomonas aeruginosa UCBPP-PA14: 17 reactions and 19 genes.

1. isovaleryl-coA dehydrogenase, EC 1.3.99.3, 1.3.99.10
   FAD + Isovaleryl-CoA → FADH2 + Dimethylacryloyl-CoA  (cytosol)
   Genes: PA14_38440
   KEGG R04095
   Note: *JAB 06/23/14 - reaction direction checked; JAB 01/28/14 - reaction bounds appeared to be set opposite formula directionality

2. Methylcrotonoyl-CoA carboxylase, EC 6.4.1.4
   ATP + H2CO3 + Dimethylacryloyl-CoA ⇌ ADP + Phosphate + H+ + 3-Methylglutaconyl-CoA  (cytosol)
   Genes: PA14_38460 and PA14_38480
   KEGG R04138

3. methylglutaconyl-CoA hydratase, EC 4.2.1.18
   HMG-CoA ⇌ H2O + 3-Methylglutaconyl-CoA  (cytosol)
   Genes: PA14_38470
   KEGG R02085

4. 3-hydroxyisobutyrate dehydrogenase, EC 1.1.1.31, 1.1.1.35
   NAD + 3-Hydroxyisobutyrate ⇌ NADH + H+ + 3-Oxo-2-methylpropanoate  (cytosol)
   Genes: PA14_18140 or PA14_54670 or PA14_36270
   KEGG R02047

5. Acyl-CoA dehydrogenase (2-Methylbutanoyl - trans-2-methylbut), EC 1.3.8.7
   FAD + 2-Methylbutyryl-CoA → FADH2 + Tiglyl-CoA  (cytosol)
   Genes: PA14_52900
   Note: *JAB 01/28/14 - reaction bounds appeared to be set opposite formula directionality

6. 2-Methylprop-2-enoyl-CoA (2-Methylbut-2-enoyl-CoA), EC 4.2.1.17
   2-methyl-3-hydroxy-butyryl-CoA ⇌ H2O + Tiglyl-CoA  (cytosol)
   Genes: PA14_54660
   KEGG R04204

7. 3-hydroxyacyl-CoA dehydrogenase (2-Methylacetoacetyl-CoA), EC 1.1.1.35, 1.1.1.178
   NAD + 2-methyl-3-hydroxy-butyryl-CoA ⇌ NADH + H+ + 2-Methylacetoacetyl-CoA  (cytosol)
   Genes: PA14_43690
   KEGG R04203

8. acetyl-CoA C-acyltransferase (2-Methyl-3-acetoacetyl-CoA), EC 2.3.1.16
   Acetyl-CoA + Propionyl-CoA ⇌ CoA + 2-Methylacetoacetyl-CoA  (cytosol)
   Genes: PA14_42090
   KEGG R00927

9. leucine transaminase (irreversible), EC 2.6.1.42, 2.6.1.6, 2.6.1.67
   2-Oxoglutarate + L-Leucine ⇌ L-Glutamate + 4MOP  (cytosol)
   Genes: PA14_53010 or PA14_23500 or PA14_66260
   KEGG R01090

10. isoleucine transaminase, EC 2.6.1.42
   2-Oxoglutarate + L-Isoleucine ⇌ L-Glutamate + 3MOP  (cytosol)
   Genes: PA14_66260
   KEGG R02199

11. valine transaminase, EC 2.6.1.42, 2.6.1.6
   2-Oxoglutarate + L-Valine ⇌ L-Glutamate + 3-Methyl-2-oxobutanoate  (cytosol)
   Genes: PA14_66260
   KEGG R01214

12. 3-Methyl-2-oxopentanoate:lipoamide oxidoreductase(decarboxylating and acceptor-2-methylpropanoylating)
   H+ + Lipoamide + 3MOP → CO2 + S-(2-Methylbutanoyl)-dihydrolipoamide  (cytosol)
   Genes: PA14_35530
   Note: *ASB 03/25/14 - tentative subsystem assignment

13. S-(2-Methylbutanoyl)-dihydrolipoamide, EC 2.3.1.168
   Dihydrolipoamide + 2-Methylbutyryl-CoA ⇌ CoA + S-(2-Methylbutanoyl)-dihydrolipoamide  (cytosol)
   Genes: PA14_44000

14. 3-methyl-2-oxobutanoate dehydrogenase (2-methylpropanoyl-transferring).
   H+ + 4MOP + Lipoamide → CO2 + S-(3-Methylbutanoyl)-dihydrolipoamide  (cytosol)
   Genes: PA14_35530
   Note: *ASB 03/25/14 - tentative subsystem assignment

15. S-(3-Methylbutanoyl)-dihydrolipoamide, EC 2.3.1.168
   Dihydrolipoamide + Isovaleryl-CoA ⇌ CoA + S-(3-Methylbutanoyl)-dihydrolipoamide  (cytosol)
   Genes: PA14_44000

16. 2-aceto-2-hydroxybutanoate synthase, EC 2.2.1.6
   Pyruvate + H+ + 2-Oxobutyrate → CO2 + 2-Aceto-2-hydroxybutanoate  (cytosol)
   Genes: PA14_62150 and PA14_62160
   KEGG R08648

17. acyl-CoA dehydrogenase (2-methylbutnoyl-CoA), EC 1.3.99.2
   O2 + 2 2-Methylbutyryl-CoA → 2 H2O + 2 Tiglyl-CoA  (cytosol)
   Genes: PA14_66350

Subsystem: Valine, leucine and isoleucine degradation